One subsystem of EMBL GEMs Fervidobacterium thailandensis FC2004, a genome-scale metabolic model of Fervidobacterium thailandensis FC2004: 4 reactions and 2 genes.
The model file names no subsystems; reactions are grouped by the subsystem or pathway that their identifiers have in BiGG, VMH, KEGG or MetaCyc, so a group may be only a fragment of its pathway.

- H2O + Cellobiose -> 2 D-Glucose in the cytosol. Beta-glucosidase (EC 3.2.1.74), no gene assigned.
- ATP + H2O + Cellobiose -> ADP + D-Glucose 6-phosphate + D-Glucose + H+ in the cytosol. Beta-glucoside kinase, no gene assigned.
- H2O + Maltose -> 2 D-Glucose in the cytosol. Alpha glucosidase (EC 3.2.1.20), encoded by WP_069293430.1.
- Maltose + Phosphate -> D-Glucose + Beta D Glucose 1 phosphate in the cytosol. Maltose phosphorylase (EC 2.4.1.8), encoded by WP_069293715.1.

Genes: WP_069293430.1, WP_069293715.1

Subsystem: Starch and sucrose metabolism